AGORA 1.03 Lactobacillus ultunensis DSM 16047: Nucleotide salvage pathway
Organism: Lactobacillus ultunensis DSM 16047
4 reactions and 7 genes.

1. Adenine Phosphoribosyltransferase (ADPT), EC 2.4.2.7, 2.4.2.8
   Adenine + 5-Phospho-alpha-D-ribose 1-diphosphate -> AMP + Diphosphate  (cytosol)
   Genes: 525365.3.peg.1282 or 525365.3.peg.1671

2. Guanine Phosphoribosyltransferase (GUAPRT), EC 2.4.2.22, 2.4.2.7, 2.4.2.8
   Guanine + 5-Phospho-alpha-D-ribose 1-diphosphate -> GMP + Diphosphate  (cytosol)
   Genes: 525365.3.peg.426 or 525365.3.peg.670

3. Hypoxanthine Phosphoribosyltransferase (Hypoxanthine) (HXPRT), EC 2.4.2.8
   Hypoxanthine + 5-Phospho-alpha-D-ribose 1-diphosphate -> IMP + Diphosphate  (cytosol)
   Genes: 525365.3.peg.426 or 525365.3.peg.670

4. uracil phosphoribosyltransferase (UPPRT), EC 2.4.2.9
   5-Phospho-alpha-D-ribose 1-diphosphate + uracil -> Diphosphate + UMP  (cytosol)
   Genes: 525365.3.peg.1374 or 525365.3.peg.1386 or 525365.3.peg.610